Tyrosine, Tryptophan, and Phenylalanine Metabolism in an organism or community that the file does not name
Subsystem of W289_S348.asm1 (Gibbons-Lab/2023_cdiff_venturelli), a genome-scale metabolic model of an organism or community that the file does not name. It holds 12 reactions and 18 genes.
The model file names no subsystems; reactions are grouped by the subsystem or pathway that their identifiers have in BiGG, VMH, KEGG or MetaCyc, so a group may be only a fragment of its pathway.

- D-Erythrose 4-phosphate + H2O + Phosphoenolpyruvate => 2-Dehydro-3-deoxy-D-arabino-heptonate 7-phosphate + Phosphate in the cytosol. 3-deoxy-D-arabino-heptulosonate 7-phosphate synthetase (EC 2.5.1.54), encoded by W289_S348_k141_11_206 or W289_S348_k141_6_406.
- 2-Dehydro-3-deoxy-D-arabino-heptonate 7-phosphate => 3-Dehydroquinate + Phosphate in the cytosol. 3-dehydroquinate synthase (EC 4.2.3.4), encoded by W289_S348_k141_11_207.
- 3-Dehydroquinate => 3-Dehydroshikimate + H2O in the cytosol. 3-dehydroquinate dehydratase, irreversible (EC 4.2.1.10), encoded by W289_S348_k141_14_53 or W289_S348_k141_42_146 or W289_S348_k141_67_25.
- 3-Dehydroshikimate + H+ + NADPH <=> NADP+ + Shikimate in the cytosol. Shikimate dehydrogenase (EC 1.1.1.25, 1.1.1.282), encoded by W289_S348_k141_11_211 or W289_S348_k141_34_12.
- ATP + Shikimate => ADP + H+ + Shikimate 5-phosphate in the cytosol. Shikimate kinase (EC 2.7.1.71), encoded by W289_S348_k141_11_212.
- Phosphoenolpyruvate + Shikimate 5-phosphate <=> 5-O-(1-Carboxyvinyl)-3-phosphoshikimate + Phosphate in the cytosol. 3-phosphoshikimate 1-carboxyvinyltransferase (EC 2.5.1.19), encoded by W289_S348_k141_11_208.
- 5-O-(1-Carboxyvinyl)-3-phosphoshikimate => Chorismate + Phosphate in the cytosol. Chorismate synthase (EC 4.2.3.5), encoded by W289_S348_k141_11_209.
- Chorismate => Prephenate in the cytosol. Chorismate mutase (EC 5.4.99.5), encoded by W289_S348_k141_11_210.
- NAD+ + Prephenate => 3-(4-Hydroxyphenyl)pyruvate + CO2 + NADH in the cytosol. Prephenate dehydrogenase (EC 1.3.1.12), encoded by W289_S348_k141_11_213.
- 2-Oxoglutarate + L-Tyrosine <=> 3-(4-Hydroxyphenyl)pyruvate + L-Glutamate in the cytosol. Tyrosine transaminase (EC 2.6.1.1, 2.6.1.5, 2.6.1.57, 2.6.1.9), encoded by W289_S348_k141_41_1 or W289_S348_k141_42_128 or W289_S348_k141_44_88 or W289_S348_k141_60_21 or W289_S348_k141_6_286.
- 2-Oxoglutarate + L-Phenylalanine <=> L-Glutamate + Phenylpyruvate in the cytosol. Phenylalanine transaminase (EC 2.6.1.1, 2.6.1.5, 2.6.1.57, 2.6.1.9), encoded by W289_S348_k141_41_1 or W289_S348_k141_42_128 or W289_S348_k141_44_88 or W289_S348_k141_60_21 or W289_S348_k141_6_286.
- H+ + Prephenate => CO2 + H2O + Phenylpyruvate in the cytosol. Prephenate dehydratase (EC 4.2.1.51, 4.2.1.91), encoded by W289_S348_k141_11_210.

Genes: W289_S348_k141_11_210, W289_S348_k141_11_209, W289_S348_k141_11_206, W289_S348_k141_6_406, W289_S348_k141_11_207, W289_S348_k141_14_53, W289_S348_k141_42_146, W289_S348_k141_67_25, W289_S348_k141_41_1, W289_S348_k141_42_128, W289_S348_k141_44_88, W289_S348_k141_60_21, W289_S348_k141_6_286, W289_S348_k141_11_213, W289_S348_k141_11_208, W289_S348_k141_11_211, W289_S348_k141_34_12, W289_S348_k141_11_212